One subsystem of Francisella_tularensis_subsp._novicida_U112_SEED_model (yw595/SEED), a genome-scale metabolic model of Francisella tularensis subsp. novicida U112: 3 reactions and 2 genes.

1. L-Proline:NAD+ 5-oxidoreductase, EC 1.5.1.2
   NAD + L-Proline <=> NADH + H+ + 1-Pyrroline-5-carboxylate  (cytosol)
   Genes: peg.1439

2. L-Proline:NADP+ 5-oxidoreductase, EC 1.5.1.2
   NADP + L-Proline <=> NADPH + H+ + 1-Pyrroline-5-carboxylate  (cytosol)
   Genes: peg.1439

3. L-Glutamate:NADP+ oxidoreductase (deaminating), EC 1.4.1.4
   H2O + NADP + L-Glutamate <=> NADPH + NH3 + 2-Oxoglutarate + H+  (cytosol)
   Genes: peg.1502

Subsystem: Proline Synthesis